A KEGG organism pathway
Organism: Corynebacterium freiburgense (Prokaryotes > Bacteria > Actinomycetota > Corynebacterium) (part 1 of 2)
Projected from a reference pathway through KEGG orthologs, so not all of it need apply to this organism.

Reaction sequence 1:
1) Pyruvate <=> (S)-2-Acetolactate. (S)-2-Acetolactate + CO2 <=> 2 Pyruvate (R00226, EC 2.2.1.6). Catalysed by acetolactate synthase I/II/III large subunit: ilvB (CFREI_05715); acetolactate synthase I/III small subunit: ilvH (CFREI_05720).
2) (S)-2-Acetolactate <=> 3-Hydroxy-3-methyl-2-oxobutanoic acid (R05071, EC 1.1.1.86). Catalysed by ketol-acid reductoisomerase: ilvC (CFREI_05725).
3) 3-Hydroxy-3-methyl-2-oxobutanoic acid <=> (R)-2,3-Dihydroxy-3-methylbutanoate. (R)-2,3-Dihydroxy-3-methylbutanoate + NADP+ <=> 3-Hydroxy-3-methyl-2-oxobutanoic acid + NADPH + H+ (R04440, EC 1.1.1.86). Catalysed by ketol-acid reductoisomerase: ilvC.
- Alternative to steps 2-3: (S)-2-Acetolactate => (R)-2,3-Dihydroxy-3-methylbutanoate. (R)-2,3-Dihydroxy-3-methylbutanoate + NADP+ <=> (S)-2-Acetolactate + NADPH + H+ (R04439, EC 1.1.1.86). Catalysed by ketol-acid reductoisomerase: ilvC.
4) (R)-2,3-Dihydroxy-3-methylbutanoate <=> 3-Methyl-2-oxobutanoic acid. (R)-2,3-Dihydroxy-3-methylbutanoate <=> 3-Methyl-2-oxobutanoic acid + H2O (R04441, EC 4.2.1.9). Catalysed by dihydroxy-acid dehydratase: ilvD (CFREI_05700).
5) 3-Methyl-2-oxobutanoic acid <=> L-Valine. L-Valine + 2-Oxoglutarate <=> 3-Methyl-2-oxobutanoic acid + L-Glutamate (R01214, EC 2.6.1.42). Catalysed by branched-chain amino acid aminotransferase: ilvE (CFREI_09610).
6) New starting compound: 2-Oxobutanoate <=> (S)-2-Aceto-2-hydroxybutanoate. Pyruvate + 2-Oxobutanoate <=> (S)-2-Aceto-2-hydroxybutanoate + CO2 (R08648, EC 2.2.1.6). Catalysed by acetolactate synthase I/II/III large subunit: ilvB; acetolactate synthase I/III small subunit: ilvH.
7) (S)-2-Aceto-2-hydroxybutanoate <=> (R)-3-Hydroxy-3-methyl-2-oxopentanoate (R05069, EC 1.1.1.86). Catalysed by ketol-acid reductoisomerase: ilvC.
8) (R)-3-Hydroxy-3-methyl-2-oxopentanoate <=> (R)-2,3-Dihydroxy-3-methylpentanoate. (R)-2,3-Dihydroxy-3-methylpentanoate + NADP+ <=> (R)-3-Hydroxy-3-methyl-2-oxopentanoate + NADPH + H+ (R05068, EC 1.1.1.86). Catalysed by ketol-acid reductoisomerase: ilvC.
9) (R)-2,3-Dihydroxy-3-methylpentanoate <=> (S)-3-Methyl-2-oxopentanoic acid. (R)-2,3-Dihydroxy-3-methylpentanoate <=> (S)-3-Methyl-2-oxopentanoic acid + H2O (R05070, EC 4.2.1.9). Catalysed by dihydroxy-acid dehydratase: ilvD.
10) (S)-3-Methyl-2-oxopentanoic acid <=> L-Isoleucine. L-Isoleucine + 2-Oxoglutarate <=> (S)-3-Methyl-2-oxopentanoic acid + L-Glutamate (R02199, EC 2.6.1.42). Catalysed by branched-chain amino acid aminotransferase: ilvE.

Reaction sequence 2:
1) D-Glyceraldehyde 3-phosphate + Pyruvate <=> 1-Deoxy-D-xylulose 5-phosphate. Pyruvate + D-Glyceraldehyde 3-phosphate <=> 1-Deoxy-D-xylulose 5-phosphate + CO2 (R05636, EC 2.2.1.7). Catalysed by 1-deoxy-D-xylulose-5-phosphate synthase: dxs (CFREI_07865).
2) 1-Deoxy-D-xylulose 5-phosphate <=> 2-C-Methyl-D-erythritol 4-phosphate. 2-C-Methyl-D-erythritol 4-phosphate + NADP+ <=> 1-Deoxy-D-xylulose 5-phosphate + NADPH + H+ (R05688, EC 1.1.1.267). Catalysed by 1-deoxy-D-xylulose-5-phosphate reductoisomerase: dxr (CFREI_08670).
3) 2-C-Methyl-D-erythritol 4-phosphate <=> 4-(Cytidine 5'-diphospho)-2-C-methyl-D-erythritol. 2-C-Methyl-D-erythritol 4-phosphate + CTP <=> 4-(Cytidine 5'-diphospho)-2-C-methyl-D-erythritol + Diphosphate (R05633, EC 2.7.7.60). Catalysed by 2-C-methyl-D-erythritol 4-phosphate cytidylyltransferase: ispD (CFREI_11980).
4) 4-(Cytidine 5'-diphospho)-2-C-methyl-D-erythritol <=> 2-Phospho-4-(cytidine 5'-diphospho)-2-C-methyl-D-erythritol. 4-(Cytidine 5'-diphospho)-2-C-methyl-D-erythritol + ATP <=> 2-Phospho-4-(cytidine 5'-diphospho)-2-C-methyl-D-erythritol + ADP (R05634, EC 2.7.1.148). Catalysed by 4-diphosphocytidyl-2-C-methyl-D-erythritol kinase: ispE (CFREI_04155).
5) 2-Phospho-4-(cytidine 5'-diphospho)-2-C-methyl-D-erythritol <=> 2-C-Methyl-D-erythritol 2,4-cyclodiphosphate. 2-Phospho-4-(cytidine 5'-diphospho)-2-C-methyl-D-erythritol <=> 2-C-Methyl-D-erythritol 2,4-cyclodiphosphate + CMP (R05637, EC 4.6.1.12). Catalysed by 2-C-methyl-D-erythritol 2,4-cyclodiphosphate synthase: ispF (CFREI_11975).
6) 2-C-Methyl-D-erythritol 2,4-cyclodiphosphate <=> 1-Hydroxy-2-methyl-2-butenyl 4-diphosphate. 2-C-Methyl-D-erythritol 2,4-cyclodiphosphate + 2 Reduced ferredoxin <=> 1-Hydroxy-2-methyl-2-butenyl 4-diphosphate + H2O + 2 Oxidized ferredoxin (R08689, EC 1.17.7.1). Catalysed by (E)-4-hydroxy-3-methylbut-2-enyl-diphosphate synthase: ispG (CFREI_08660). Alternatively: 1-Hydroxy-2-methyl-2-butenyl 4-diphosphate + H2O + Oxidized flavodoxin <=> 2-C-Methyl-D-erythritol 2,4-cyclodiphosphate + Reduced flavodoxin (R10859, EC 1.17.7.3). Catalysed by (E)-4-hydroxy-3-methylbut-2-enyl-diphosphate synthase: ispG.
7) 1-Hydroxy-2-methyl-2-butenyl 4-diphosphate <=> Isopentenyl diphosphate. 1-Hydroxy-2-methyl-2-butenyl 4-diphosphate + 2 Reduced ferredoxin + 2 H+ <=> Isopentenyl diphosphate + 2 Oxidized ferredoxin + H2O (R05884, EC 1.17.7.4). Catalysed by 4-hydroxy-3-methylbut-2-en-1-yl diphosphate reductase: ispH (CFREI_04550).
8) Isopentenyl diphosphate <=> Dimethylallyl diphosphate (R01123, EC 5.3.3.2). Catalysed by isopentenyl-diphosphate Delta-isomerase: idi (CFREI_10240).

Reaction sequence 3:
1) Phosphoenolpyruvate + D-Erythrose 4-phosphate <=> 2-Dehydro-3-deoxy-D-arabino-heptonate 7-phosphate. Phosphoenolpyruvate + D-Erythrose 4-phosphate + H2O <=> 2-Dehydro-3-deoxy-D-arabino-heptonate 7-phosphate + Orthophosphate (R01826, EC 2.5.1.54). Catalysed by 3-deoxy-7-phosphoheptulonate synthase: aroG (CFREI_09490).
2) 2-Dehydro-3-deoxy-D-arabino-heptonate 7-phosphate <=> 3-Dehydroquinate. 2-Dehydro-3-deoxy-D-arabino-heptonate 7-phosphate <=> 3-Dehydroquinate + Orthophosphate (R03083, EC 4.2.3.4). Catalysed by 3-dehydroquinate synthase: aroB (CFREI_07550).
3) 3-Dehydroquinate <=> 3-Dehydroshikimate. 3-Dehydroquinate <=> 3-Dehydroshikimate + H2O (R03084, EC 4.2.1.10). Catalysed by 3-dehydroquinate dehydratase II: aroQ (CFREI_07545).
4) 3-Dehydroshikimate <=> Shikimate. Shikimate + NADP+ <=> 3-Dehydroshikimate + NADPH + H+ (R02413, EC 1.1.1.25). Catalysed by shikimate dehydrogenase: CFREI_05050.
5) Shikimate <=> Shikimate 3-phosphate. ATP + Shikimate <=> ADP + Shikimate 3-phosphate (R02412, EC 2.7.1.71). Catalysed by shikimate kinase: aroK (CFREI_07555).
6) Shikimate 3-phosphate <=> 5-O-(1-Carboxyvinyl)-3-phosphoshikimate. Phosphoenolpyruvate + Shikimate 3-phosphate <=> Orthophosphate + 5-O-(1-Carboxyvinyl)-3-phosphoshikimate (R03460, EC 2.5.1.19). Catalysed by 3-phosphoshikimate 1-carboxyvinyltransferase: aroA (CFREI_03140).
7) 5-O-(1-Carboxyvinyl)-3-phosphoshikimate <=> Chorismate. 5-O-(1-Carboxyvinyl)-3-phosphoshikimate <=> Chorismate + Orthophosphate (R01714, EC 4.2.3.5). Catalysed by chorismate synthase: aroC (CFREI_07560).

Reaction sequence 4:
1) Chorismate <=> Anthranilate. Chorismate + Ammonia <=> Anthranilate + Pyruvate + H2O (R00985, EC 4.1.3.27). Catalysed by anthranilate synthase component I: trpE (CFREI_13565); anthranilate synthase component II: trpG (CFREI_13570). Alternatively: Chorismate + L-Glutamine <=> Anthranilate + Pyruvate + L-Glutamate (R00986, EC 4.1.3.27). Catalysed by anthranilate synthase component I: trpE; anthranilate synthase component II: trpG.
2) Anthranilate <=> N-(5-Phospho-D-ribosyl)anthranilate. N-(5-Phospho-D-ribosyl)anthranilate + Diphosphate <=> Anthranilate + 5-Phospho-alpha-D-ribose 1-diphosphate (R01073, EC 2.4.2.18). Catalysed by anthranilate phosphoribosyltransferase: trpGD (CFREI_13575).
3) N-(5-Phospho-D-ribosyl)anthranilate <=> 1-(2-Carboxyphenylamino)-1-deoxy-D-ribulose 5-phosphate (R03509, EC 5.3.1.24). Catalysed by indole-3-glycerol phosphate synthase / phosphoribosylanthranilate isomerase: trpC2 (CFREI_13580); phosphoribosyl isomerase A: hisA (CFREI_09070).
4) 1-(2-Carboxyphenylamino)-1-deoxy-D-ribulose 5-phosphate <=> Indoleglycerol phosphate. 1-(2-Carboxyphenylamino)-1-deoxy-D-ribulose 5-phosphate <=> Indoleglycerol phosphate + CO2 + H2O (R03508, EC 4.1.1.48). Catalysed by indole-3-glycerol phosphate synthase: trpC1 (CFREI_09045); indole-3-glycerol phosphate synthase / phosphoribosylanthranilate isomerase: trpC2.
5) Indoleglycerol phosphate <=> L-Tryptophan. L-Serine + Indoleglycerol phosphate <=> L-Tryptophan + D-Glyceraldehyde 3-phosphate + H2O (R02722, EC 4.2.1.20). Catalysed by tryptophan synthase alpha chain: trpA (CFREI_13590); tryptophan synthase beta chain: trpB1 (CFREI_13560), trpB2 (CFREI_13585).

Reaction sequence 5:
1) L-Aspartate <=> 4-Phospho-L-aspartate. ATP + L-Aspartate <=> ADP + 4-Phospho-L-aspartate (R00480, EC 2.7.2.4). Catalysed by aspartate kinase: lysC (CFREI_00655).
2) 4-Phospho-L-aspartate <=> L-Aspartate 4-semialdehyde. L-Aspartate 4-semialdehyde + Orthophosphate + NADP+ <=> 4-Phospho-L-aspartate + NADPH + H+ (R02291, EC 1.2.1.11). Catalysed by aspartate-semialdehyde dehydrogenase: asd (CFREI_00670).
3) L-Aspartate 4-semialdehyde <=> L-Homoserine. L-Homoserine + NAD+ <=> L-Aspartate 4-semialdehyde + NADH + H+ (R01773, EC 1.1.1.3). Catalysed by homoserine dehydrogenase: hom (CFREI_05250). Alternatively: L-Homoserine + NADP+ <=> L-Aspartate 4-semialdehyde + NADPH + H+ (R01775, EC 1.1.1.3). Catalysed by homoserine dehydrogenase: hom.
4) L-Homoserine <=> O-Phospho-L-homoserine. ATP + L-Homoserine <=> ADP + O-Phospho-L-homoserine (R01771, EC 2.7.1.39). Catalysed by homoserine kinase: thrB2 (CFREI_05255).
5) O-Phospho-L-homoserine <=> L-Threonine. O-Phospho-L-homoserine + H2O <=> L-Threonine + Orthophosphate (R01466, EC 4.2.3.1). Catalysed by threonine synthase: thrC (CFREI_00130).

Reaction sequence 6:
1) 3-Methyl-2-oxobutanoic acid + Acetyl-CoA <=> alpha-Isopropylmalate. alpha-Isopropylmalate + CoA <=> Acetyl-CoA + 3-Methyl-2-oxobutanoic acid + H2O (R01213, EC 2.3.3.13). Catalysed by 2-isopropylmalate synthase: leuA (CFREI_00645).
2) alpha-Isopropylmalate <=> (2R,3S)-3-Isopropylmalate. alpha-Isopropylmalate <=> 2-Isopropylmaleate + H2O (R03968, EC 4.2.1.33). Catalysed by 3-isopropylmalate/(R)-2-methylmalate dehydratase large subunit: leuC (CFREI_05890); 3-isopropylmalate/(R)-2-methylmalate dehydratase small subunit: leuD (CFREI_05895). Then: (2R,3S)-3-Isopropylmalate <=> 2-Isopropylmaleate + H2O (R04001, EC 4.2.1.33). Catalysed by 3-isopropylmalate/(R)-2-methylmalate dehydratase large subunit: leuC; 3-isopropylmalate/(R)-2-methylmalate dehydratase small subunit: leuD.
3) (2R,3S)-3-Isopropylmalate => 4-Methyl-2-oxopentanoate. (2R,3S)-3-Isopropylmalate + NAD+ <=> (2S)-2-Isopropyl-3-oxosuccinate + NADH + H+ (R04426, EC 1.1.1.85). Catalysed by 3-isopropylmalate dehydrogenase: leuB (CFREI_05760). Then: 4-Methyl-2-oxopentanoate + CO2 <=> (2S)-2-Isopropyl-3-oxosuccinate (R01652). Non-enzymatic.

Reaction sequence 7:
1) D-Glucose 1-phosphate <=> dTDP-glucose. dTTP + D-Glucose 1-phosphate <=> Diphosphate + dTDP-glucose (R02328, EC 2.7.7.24). Catalysed by glucose-1-phosphate thymidylyltransferase: rmlA (CFREI_01345).
2) dTDP-glucose <=> dTDP-4-oxo-6-deoxy-D-glucose. dTDP-glucose <=> dTDP-4-oxo-6-deoxy-D-glucose + H2O (R06513, EC 4.2.1.46). Catalysed by dTDP-glucose 4,6-dehydratase: rmlB (CFREI_01335).
3) dTDP-4-oxo-6-deoxy-D-glucose <=> dTDP-4-dehydro-beta-L-rhamnose (R06514, EC 5.1.3.13). Catalysed by dTDP-4-dehydrorhamnose 3,5-epimerase: rmlC (CFREI_01340).
4) dTDP-4-dehydro-beta-L-rhamnose <=> dTDP-L-rhamnose. dTDP-L-rhamnose + NADP+ <=> dTDP-4-dehydro-beta-L-rhamnose + NADPH + H+ (R02777, EC 1.1.1.133). Catalysed by dTDP-4-dehydrorhamnose reductase: rmlD (CFREI_02985).

Reaction sequence 8:
1) Dimethylallyl diphosphate + Isopentenyl diphosphate <=> Geranyl diphosphate. Dimethylallyl diphosphate + Isopentenyl diphosphate <=> Diphosphate + Geranyl diphosphate (R01658, EC 2.5.1.1). Catalysed by geranylgeranyl diphosphate synthase, type I: CFREI_09465; geranylgeranyl diphosphate synthase, type II: CFREI_10245.
2) Geranyl diphosphate + Isopentenyl diphosphate <=> trans,trans-Farnesyl diphosphate. Geranyl diphosphate + Isopentenyl diphosphate <=> Diphosphate + trans,trans-Farnesyl diphosphate (R02003, EC 2.5.1.10). Catalysed by geranylgeranyl diphosphate synthase, type I: CFREI_09465; geranylgeranyl diphosphate synthase, type II: CFREI_10245.
3) trans,trans-Farnesyl diphosphate + Isopentenyl diphosphate <=> Geranylgeranyl diphosphate. trans,trans-Farnesyl diphosphate + Isopentenyl diphosphate <=> Diphosphate + Geranylgeranyl diphosphate (R02061, EC 2.5.1.29). Catalysed by geranylgeranyl diphosphate synthase, type I: CFREI_09465; geranylgeranyl diphosphate synthase, type II: CFREI_10245.

Reaction sequence 9:
1) L-Serine <=> O-Acetyl-L-serine. L-Serine + Acetyl-CoA <=> O-Acetyl-L-serine + CoA (R00586, EC 2.3.1.30). Catalysed by serine O-acetyltransferase: cysE (CFREI_11445).
2) O-Acetyl-L-serine + Hydrogen sulfide <=> L-Cysteine. O-Acetyl-L-serine + Hydrogen sulfide <=> L-Cysteine + Acetate (R00897, EC 2.5.1.47). Catalysed by cysteine synthase: cysK1 (CFREI_11440).

Reaction sequence 10 (genes listed for only part of it):
1) 5-Phospho-alpha-D-ribose 1-diphosphate <=> 1-(5-Phospho-D-ribosyl)-ATP. 1-(5-Phospho-D-ribosyl)-ATP + Diphosphate <=> ATP + 5-Phospho-alpha-D-ribose 1-diphosphate (R01071, EC 2.4.2.17). Catalysed by ATP phosphoribosyltransferase: hisG (CFREI_06820).
2) 1-(5-Phospho-D-ribosyl)-ATP <=> Phosphoribosyl-AMP. Reaction R04035. No gene is listed for this step.
3) Phosphoribosyl-AMP <=> 5-(5-Phospho-D-ribosylaminoformimino)-1-(5-phosphoribosyl)-imidazole-4-carboxamide. Phosphoribosyl-AMP + H2O <=> 5-(5-Phospho-D-ribosylaminoformimino)-1-(5-phosphoribosyl)-imidazole-4-carboxamide (R04037, EC 3.5.4.19). Catalysed by phosphoribosyl-AMP cyclohydrolase: CFREI_09055.
4) 5-(5-Phospho-D-ribosylaminoformimino)-1-(5-phosphoribosyl)-imidazole-4-carboxamide <=> N-(5'-Phospho-D-1'-ribulosylformimino)-5-amino-1-(5''-phospho-D-ribosyl)-4-imidazolecarboxamide (R04640, EC 5.3.1.16). Catalysed by phosphoribosyl isomerase A: hisA.
5) N-(5'-Phospho-D-1'-ribulosylformimino)-5-amino-1-(5''-phospho-D-ribosyl)-4-imidazolecarboxamide <=> D-erythro-1-(Imidazol-4-yl)glycerol 3-phosphate. N-(5'-Phospho-D-1'-ribulosylformimino)-5-amino-1-(5''-phospho-D-ribosyl)-4-imidazolecarboxamide + L-Glutamine <=> D-erythro-1-(Imidazol-4-yl)glycerol 3-phosphate + 1-(5'-Phosphoribosyl)-5-amino-4-imidazolecarboxamide + L-Glutamate (R04558, EC 4.3.2.10). Catalysed by imidazole glycerol-phosphate synthase subunit HisF: hisF (CFREI_09060); imidazole glycerol-phosphate synthase subunit HisH: hisH (CFREI_09075).
6) D-erythro-1-(Imidazol-4-yl)glycerol 3-phosphate <=> 3-(Imidazol-4-yl)-2-oxopropyl phosphate. D-erythro-1-(Imidazol-4-yl)glycerol 3-phosphate <=> 3-(Imidazol-4-yl)-2-oxopropyl phosphate + H2O (R03457, EC 4.2.1.19). Catalysed by imidazoleglycerol-phosphate dehydratase: hisB (CFREI_09090).
7) 3-(Imidazol-4-yl)-2-oxopropyl phosphate <=> L-Histidinol phosphate. L-Histidinol phosphate + 2-Oxoglutarate <=> 3-(Imidazol-4-yl)-2-oxopropyl phosphate + L-Glutamate (R03243, EC 2.6.1.9). Catalysed by histidinol-phosphate aminotransferase: pat (CFREI_00460), hisC (CFREI_09095), cobD (CFREI_09800).
8) L-Histidinol phosphate <=> L-Histidinol. L-Histidinol phosphate + H2O <=> L-Histidinol + Orthophosphate (R03013, EC 3.1.3.15). Catalysed by histidinol-phosphatase: hisN (CFREI_03410).
9) L-Histidinol <=> L-Histidinal. L-Histidinol + NAD+ <=> L-Histidinal + NADH + H+ (R03012, EC 1.1.1.23). Catalysed by histidinol dehydrogenase: hisD (CFREI_09100).
10) L-Histidinal <=> L-Histidine. L-Histidinal + H2O + NAD+ <=> L-Histidine + NADH + H+ (R01163, EC 1.1.1.23). Catalysed by histidinol dehydrogenase: hisD.

Reaction sequence 11 (genes listed for only part of it):
1) L-Glutamate <=> L-Glutamyl-tRNA(Glu). tRNA(Glu) + L-Glutamate + ATP <=> L-Glutamyl-tRNA(Glu) + Diphosphate + AMP (R05578, EC 6.1.1.17). Catalysed by glutamyl-tRNA synthetase: gltX (CFREI_05840), gluQ (CFREI_06715).
2) L-Glutamyl-tRNA(Glu) <=> (S)-4-Amino-5-oxopentanoate. L-Glutamyl-tRNA(Glu) + NADPH + H+ <=> (S)-4-Amino-5-oxopentanoate + tRNA(Glu) + NADP+ (R04109, EC 1.2.1.70). Catalysed by glutamyl-tRNA reductase: hemA (CFREI_01255).
3) (S)-4-Amino-5-oxopentanoate <=> 5-Aminolevulinate. 5-Aminolevulinate <=> (S)-4-Amino-5-oxopentanoate (R02272, EC 5.4.3.8). Catalysed by glutamate-1-semialdehyde 2,1-aminomutase: hemL2 (CFREI_01295).
4) 5-Aminolevulinate <=> Porphobilinogen. 2 5-Aminolevulinate <=> Porphobilinogen + 2 H2O (R00036, EC 4.2.1.24). Catalysed by porphobilinogen synthase: hemB (CFREI_01270).
5) Porphobilinogen <=> Hydroxymethylbilane. 4 Porphobilinogen + H2O <=> Hydroxymethylbilane + 4 Ammonia (R00084, EC 2.5.1.61). Catalysed by hydroxymethylbilane synthase: hemC (CFREI_01260).
6) Hydroxymethylbilane <=> Uroporphyrinogen III. Hydroxymethylbilane <=> Uroporphyrinogen III + H2O (R03165, EC 4.2.1.75). Catalysed by uroporphyrinogen III methyltransferase / synthase: cysG (CFREI_01265).
7) Uroporphyrinogen III <=> Coproporphyrinogen III. Uroporphyrinogen III <=> Coproporphyrinogen III + 4 CO2 (R03197, EC 4.1.1.37). Catalysed by uroporphyrinogen decarboxylase: hemE (CFREI_01285).
8) Coproporphyrinogen III <=> Protoporphyrinogen IX. Reaction R03220 or R06895. No gene is listed for this step.
9) Protoporphyrinogen IX <=> Protoporphyrin. Protoporphyrinogen IX + 3 Oxygen <=> Protoporphyrin + 3 Hydrogen peroxide (R03222, EC 1.3.3.4). Catalysed by protoporphyrinogen/coproporphyrinogen III oxidase: hemY (CFREI_01290).
10) Protoporphyrin <=> Heme. Protoporphyrin + Fe2+ <=> Heme + 2 H+ (R00310, EC 4.98.1.1). Catalysed by protoporphyrin/coproporphyrin ferrochelatase: hemH (CFREI_06980).

Reaction sequence 12 (genes listed for only part of it):
1) GTP <=> 2,5-Diamino-6-(5-phospho-D-ribosylamino)pyrimidin-4(3H)-one. GTP + 4 H2O <=> Formate + 2,5-Diamino-6-(5-phospho-D-ribosylamino)pyrimidin-4(3H)-one + 2 Orthophosphate (R00425, EC 3.5.4.25). Catalysed by 3,4-dihydroxy 2-butanone 4-phosphate synthase / GTP cyclohydrolase II: ribBA (CFREI_07350).
2) 2,5-Diamino-6-(5-phospho-D-ribosylamino)pyrimidin-4(3H)-one <=> 5-Amino-6-(5'-phosphoribosylamino)uracil. 2,5-Diamino-6-(5-phospho-D-ribosylamino)pyrimidin-4(3H)-one + H2O <=> 5-Amino-6-(5'-phosphoribosylamino)uracil + Ammonia (R03459, EC 3.5.4.26). Catalysed by diaminohydroxyphosphoribosylaminopyrimidine deaminase / 5-amino-6-(5-phosphoribosylamino)uracil reductase: ribD (CFREI_07360).
3) 5-Amino-6-(5'-phosphoribosylamino)uracil <=> 5-Amino-6-(5'-phospho-D-ribitylamino)uracil. 5-Amino-6-(5'-phospho-D-ribitylamino)uracil + NADP+ <=> 5-Amino-6-(5'-phosphoribosylamino)uracil + NADPH + H+ (R03458, EC 1.1.1.193). Catalysed by diaminohydroxyphosphoribosylaminopyrimidine deaminase / 5-amino-6-(5-phosphoribosylamino)uracil reductase: ribD.
4) 5-Amino-6-(5'-phospho-D-ribitylamino)uracil <=> 5-Amino-6-(1-D-ribitylamino)uracil. Reaction R07280. No gene is listed for this step.
5) New starting compound: D-Ribulose 5-phosphate <=> L-3,4-Dihydroxybutan-2-one 4-phosphate. D-Ribulose 5-phosphate <=> L-3,4-Dihydroxybutan-2-one 4-phosphate + Formate (R07281, EC 4.1.99.12). Catalysed by 3,4-dihydroxy 2-butanone 4-phosphate synthase / GTP cyclohydrolase II: ribBA.
6) 5-Amino-6-(1-D-ribitylamino)uracil + L-3,4-Dihydroxybutan-2-one 4-phosphate <=> 6,7-Dimethyl-8-(D-ribityl)lumazine. 5-Amino-6-(1-D-ribitylamino)uracil + L-3,4-Dihydroxybutan-2-one 4-phosphate <=> 6,7-Dimethyl-8-(D-ribityl)lumazine + 2 H2O + Orthophosphate (R04457, EC 2.5.1.78). Catalysed by 6,7-dimethyl-8-ribityllumazine synthase: ribH (CFREI_07345).
7) 6,7-Dimethyl-8-(D-ribityl)lumazine <=> Riboflavin. 2 6,7-Dimethyl-8-(D-ribityl)lumazine <=> Riboflavin + 5-Amino-6-(1-D-ribitylamino)uracil (R00066, EC 2.5.1.9). Catalysed by riboflavin synthase: ribE (CFREI_07355).
8) Riboflavin <=> FMN. ATP + Riboflavin <=> ADP + FMN (R00549, EC 2.7.1.26). Catalysed by riboflavin kinase / FMN adenylyltransferase: ribF (CFREI_08360).
9) FMN <=> FAD. ATP + FMN <=> Diphosphate + FAD (R00161, EC 2.7.7.2). Catalysed by riboflavin kinase / FMN adenylyltransferase: ribF.

Reaction sequence 13 (genes listed for only part of it):
1) L-Aspartate <=> 4-Phospho-L-aspartate. Reaction R00480 (lysC), as in step 1 of reaction sequence 5.
2) 4-Phospho-L-aspartate <=> L-Aspartate 4-semialdehyde. Reaction R02291 (asd), as in step 2 of reaction sequence 5.
3) L-Aspartate 4-semialdehyde <=> (2S,4S)-4-Hydroxy-2,3,4,5-tetrahydrodipicolinate. L-Aspartate 4-semialdehyde + Pyruvate <=> (2S,4S)-4-Hydroxy-2,3,4,5-tetrahydrodipicolinate + H2O (R10147, EC 4.3.3.7). Catalysed by 4-hydroxy-tetrahydrodipicolinate synthase: dapA1 (CFREI_08240), dapA2 (CFREI_08465).
4) (2S,4S)-4-Hydroxy-2,3,4,5-tetrahydrodipicolinate <=> 2,3,4,5-Tetrahydrodipicolinate. 2,3,4,5-Tetrahydrodipicolinate + NAD+ + H2O <=> (2S,4S)-4-Hydroxy-2,3,4,5-tetrahydrodipicolinate + NADH + H+ (R04198, EC 1.17.1.8). Catalysed by 4-hydroxy-tetrahydrodipicolinate reductase: dapB (CFREI_08250). Alternatively: 2,3,4,5-Tetrahydrodipicolinate + NADP+ + H2O <=> (2S,4S)-4-Hydroxy-2,3,4,5-tetrahydrodipicolinate + NADPH + H+ (R04199, EC 1.17.1.8). Catalysed by 4-hydroxy-tetrahydrodipicolinate reductase: dapB.
5) 2,3,4,5-Tetrahydrodipicolinate <=> LL-2,6-Diaminoheptanedioate. Reaction R07613. No gene is listed for this step.
6) LL-2,6-Diaminoheptanedioate <=> meso-2,6-Diaminoheptanedioate (R02735, EC 5.1.1.7). Catalysed by diaminopimelate epimerase: dapF (CFREI_08120).
7) meso-2,6-Diaminoheptanedioate <=> L-Lysine. meso-2,6-Diaminoheptanedioate <=> L-Lysine + CO2 (R00451, EC 4.1.1.20). Catalysed by diaminopimelate decarboxylase: lysA (CFREI_05240).

Reaction sequence 14 (genes listed for only part of it):
1) Chorismate <=> Isochorismate (R01717, EC 5.4.4.2). Catalysed by isochorismate synthase: dhbC (CFREI_05835).
2) Isochorismate <=> 2-Succinyl-5-enolpyruvyl-6-hydroxy-3-cyclohexene-1-carboxylate. Isochorismate + 2-Oxoglutarate <=> 2-Succinyl-5-enolpyruvyl-6-hydroxy-3-cyclohexene-1-carboxylate + CO2 (R08165, EC 2.2.1.9). Catalysed by 2-succinyl-5-enolpyruvyl-6-hydroxy-3-cyclohexene-1-carboxylate synthase: menD (CFREI_01455).
3) 2-Succinyl-5-enolpyruvyl-6-hydroxy-3-cyclohexene-1-carboxylate <=> (1R,6R)-6-Hydroxy-2-succinylcyclohexa-2,4-diene-1-carboxylate. Reaction R08166. No gene is listed for this step.
4) (1R,6R)-6-Hydroxy-2-succinylcyclohexa-2,4-diene-1-carboxylate <=> 2-Succinylbenzoate. 2-Succinylbenzoate + H2O <=> (1R,6R)-6-Hydroxy-2-succinylcyclohexa-2,4-diene-1-carboxylate (R04031, EC 4.2.1.113). Catalysed by o-succinylbenzoate synthase: catB (CFREI_01395).
5) 2-Succinylbenzoate <=> 2-Succinylbenzoyl-CoA. ATP + 2-Succinylbenzoate + CoA <=> AMP + Diphosphate + 2-Succinylbenzoyl-CoA (R04030, EC 6.2.1.26). Catalysed by o-succinylbenzoate---CoA ligase: menE (CFREI_01385).
6) 2-Succinylbenzoyl-CoA <=> 1,4-Dihydroxy-2-naphthoyl-CoA. 2-Succinylbenzoyl-CoA <=> 1,4-Dihydroxy-2-naphthoyl-CoA + H2O (R07263, EC 4.1.3.36). Catalysed by naphthoate synthase: menB (CFREI_01390).
7) 1,4-Dihydroxy-2-naphthoyl-CoA <=> 1,4-Dihydroxy-2-naphthoate. Reaction R07262. No gene is listed for this step.
8) 1,4-Dihydroxy-2-naphthoate + all-trans-Polyprenyl diphosphate <=> Demethylmenaquinol. all-trans-Polyprenyl diphosphate + 1,4-Dihydroxy-2-naphthoate <=> Demethylmenaquinol + Diphosphate + CO2 (R10757, EC 2.5.1.74). Catalysed by 1,4-dihydroxy-2-naphthoate polyprenyltransferase: menA (CFREI_01365).
9) Demethylmenaquinol <=> Menaquinol. Demethylmenaquinol + S-Adenosyl-L-methionine <=> Menaquinol + S-Adenosyl-L-homocysteine (R09736, EC 2.1.1.163). Catalysed by demethylmenaquinone methyltransferase / 2-methoxy-6-polyprenyl-1,4-benzoquinol methylase: ubiE1 (CFREI_01470).

Reaction sequence 15 (genes listed for only part of it):
1) Ammonia <=> L-Glutamine. ATP + L-Glutamate + Ammonia <=> ADP + Orthophosphate + L-Glutamine (R00253, EC 6.3.1.2). Catalysed by glutamine synthetase: glnA1 (CFREI_09710), glnA2 (CFREI_09750).
2) L-Glutamine <=> Carbamoyl phosphate. 2 ATP + L-Glutamine + HCO3- + H2O <=> 2 ADP + Orthophosphate + L-Glutamate + Carbamoyl phosphate (R00575, EC 6.3.5.5). Catalysed by carbamoyl-phosphate synthase large subunit: carB (CFREI_07480); carbamoyl-phosphate synthase small subunit: carA (CFREI_07485).
3) Carbamoyl phosphate <=> L-Citrulline. Carbamoyl phosphate + L-Ornithine <=> Orthophosphate + L-Citrulline (R01398, EC 2.1.3.3). Catalysed by ornithine carbamoyltransferase: argF (CFREI_06210).
4) L-Citrulline <=> N-(L-Arginino)succinate. ATP + L-Citrulline + L-Aspartate <=> AMP + Diphosphate + N-(L-Arginino)succinate (R01954, EC 6.3.4.5). Catalysed by argininosuccinate synthase: argG (CFREI_06220).
5) N-(L-Arginino)succinate <=> L-Arginine. N-(L-Arginino)succinate <=> Fumarate + L-Arginine (R01086, EC 4.3.2.1). Catalysed by argininosuccinate lyase: argH (CFREI_06225).
6) L-Arginine <=> CO2 + Ammonia. Reaction R13308. No gene is listed for this step.

Reaction sequence 16 (genes listed for only part of it):
1) Acetyl-CoA + Oxaloacetate <=> Citrate. Citrate + CoA <=> Acetyl-CoA + H2O + Oxaloacetate (R00351, EC 2.3.3.1). Catalysed by citrate synthase: gltA2 (CFREI_03635).
2) Citrate <=> cis-Aconitate. Citrate <=> cis-Aconitate + H2O (R01325, EC 4.2.1.3). Catalysed by aconitate hydratase A / 2-methylisocitrate dehydratase: acn (CFREI_06995).
3) cis-Aconitate <=> Isocitrate. Isocitrate <=> cis-Aconitate + H2O (R01900, EC 4.2.1.3). Catalysed by aconitate hydratase A / 2-methylisocitrate dehydratase: acn.
4) Isocitrate <=> Glyoxylate. Reaction R00479. No gene is listed for this step.
5) Acetyl-CoA + Glyoxylate => (S)-Malate. Reaction R00472 or R00473 then R10612. No gene is listed for this step.
6) (S)-Malate <=> Oxaloacetate. (S)-Malate + NAD+ <=> Oxaloacetate + NADH + H+ (R00342, EC 1.1.1.37). Catalysed by malate dehydrogenase: mdh (CFREI_10660).

Reaction sequence 17 (genes listed for only part of it):
1) D-Glucose 1-phosphate <=> ADP-glucose. ATP + D-Glucose 1-phosphate <=> Diphosphate + ADP-glucose (R00948, EC 2.7.7.27). Catalysed by glucose-1-phosphate adenylyltransferase: glgC (CFREI_04950).
2) ADP-glucose <=> Amylose. Reaction R02421. No gene is listed for this step.
3) Amylose <=> Starch (R02110, EC 2.4.1.18). Catalysed by 1,4-alpha-glucan branching enzyme: glgB (CFREI_05460).
4) Starch <=> Maltodextrin. Starch + n H2O <=> (n+1) Maltodextrin (R11261, EC 3.2.1.68). Catalysed by isoamylase: glgX (CFREI_09135), iam (CFREI_11530).
5) Maltodextrin <=> 1-alpha-D-[(1->4)-alpha-D-Glucosyl](n-1)-alpha-D-glucopyranoside. Reaction R01824. No gene is listed for this step.
6) 1-alpha-D-[(1->4)-alpha-D-Glucosyl](n-1)-alpha-D-glucopyranoside <=> alpha,alpha-Trehalose. 1-alpha-D-[(1->4)-alpha-D-Glucosyl](n-1)-alpha-D-glucopyranoside + H2O <=> alpha,alpha-Trehalose + Maltodextrin (R11256, EC 3.2.1.141). Catalysed by maltooligosyltrehalose trehalohydrolase: treZ (CFREI_09180).

Reaction sequence 18:
1) Chorismate <=> Prephenate (R01715, EC 5.4.99.5). Catalysed by chorismate mutase: CFREI_03825.
2) Prephenate <=> Phenylpyruvate. Prephenate <=> Phenylpyruvate + H2O + CO2 (R01373, EC 4.2.1.51). Catalysed by prephenate dehydratase: pheA (CFREI_13125).
3) Phenylpyruvate <=> L-Phenylalanine. L-Phenylalanine + 2-Oxoglutarate <=> Phenylpyruvate + L-Glutamate (R00694, EC 2.6.1.9). Catalysed by histidinol-phosphate aminotransferase: pat, hisC, cobD.

Reaction sequence 19 (genes listed for only part of it):
1) L-Valine <=> 3-Methyl-2-oxobutanoic acid. Reaction R01214 (ilvE), as in step 5 of reaction sequence 1.
2) 3-Methyl-2-oxobutanoic acid <=> 2-Dehydropantoate. Reaction R01226. No gene is listed for this step.
3) 2-Dehydropantoate <=> (R)-Pantoate. (R)-Pantoate + NADP+ <=> 2-Dehydropantoate + NADPH + H+ (R02472, EC 1.1.1.169). Catalysed by 2-dehydropantoate 2-reductase: panE (CFREI_04700).
4) New starting compound: L-Aspartate <=> beta-Alanine. Reaction R00489. No gene is listed for this step.
5) (R)-Pantoate + beta-Alanine <=> Pantothenate. ATP + (R)-Pantoate + beta-Alanine <=> AMP + Diphosphate + Pantothenate (R02473, EC 6.3.2.1). Catalysed by pantoate--beta-alanine ligase: panC (CFREI_12130).

Reaction sequence 20 (genes listed for only part of it):
1) Lycopene <=> gamma-Carotene (R05341, EC 5.5.1.19). Catalysed by lycopene beta-cyclase: CFREI_07060.
2) gamma-Carotene <=> beta-Carotene (R03824, EC 5.5.1.19). Catalysed by lycopene beta-cyclase: CFREI_07060.
3) beta-Carotene <=> beta-Cryptoxanthin. Reaction R07558. No gene is listed for this step.
4) beta-Cryptoxanthin <=> Zeaxanthin. Reaction R07559. No gene is listed for this step.

Further reactions:
- Acetyl-CoA <=> Acetoacetyl-CoA. 2 Acetyl-CoA <=> CoA + Acetoacetyl-CoA (R00238, EC 2.3.1.9). Catalysed by acetyl-CoA C-acetyltransferase: CFREI_01545.
- Hydrogen peroxide <=> Oxygen. 2 Hydrogen peroxide <=> Oxygen + 2 H2O (R00009, EC 1.11.1.6). Catalysed by catalase: katA (CFREI_00695).
- Glycine <=> L-Serine. 5,10-Methylenetetrahydrofolate + Glycine + H2O <=> Tetrahydrofolate + L-Serine (R00945, EC 2.1.2.1). Catalysed by glycine hydroxymethyltransferase: glyA1 (CFREI_04480).
- Glycine <=> Ammonia. Glycine + Tetrahydrofolate + NAD+ <=> 5,10-Methylenetetrahydrofolate + Ammonia + CO2 + NADH + H+ (R01221, EC 1.4.1.27). Catalysed by dihydrolipoyl dehydrogenase: lpd (CFREI_01015).
- 2-Methoxy-6-all-trans-polyprenyl-1,4-benzoquinol <=> 5-Methoxy-2-methyl-3-(all-trans-polyprenyl)benzene-1,4-diol. S-Adenosyl-L-methionine + 2-Methoxy-6-all-trans-polyprenyl-1,4-benzoquinol <=> S-Adenosyl-L-homocysteine + 5-Methoxy-2-methyl-3-(all-trans-polyprenyl)benzene-1,4-diol (R09737, EC 2.1.1.201). Catalysed by demethylmenaquinone methyltransferase / 2-methoxy-6-polyprenyl-1,4-benzoquinol methylase: ubiE1.
- D-Fructose 6-phosphate <=> D-Mannose 6-phosphate. D-Mannose 6-phosphate <=> D-Fructose 6-phosphate (R00772, EC 5.3.1.8). Catalysed by mannose-6-phosphate isomerase: manA (CFREI_03025).
- D-Mannose 6-phosphate <=> D-Mannose 1-phosphate (R01818, EC 5.4.2.8). Catalysed by phosphomannomutase: CFREI_02595, algC (CFREI_03015), CFREI_10340.
- D-Mannose 1-phosphate <=> GDP-mannose. GTP + D-Mannose 1-phosphate <=> Diphosphate + GDP-mannose (R00885, EC 2.7.7.13). Catalysed by mannose-1-phosphate guanylyltransferase: hddC (CFREI_02995).
- Uroporphyrinogen III <=> Precorrin 2. 2 S-Adenosyl-L-methionine + Uroporphyrinogen III <=> 2 S-Adenosyl-L-homocysteine + Precorrin 2 (R03194, EC 2.1.1.107). Catalysed by uroporphyrin-III C-methyltransferase: sumT (CFREI_08525); uroporphyrinogen III methyltransferase / synthase: cysG.
- Anthraniloyl-CoA <=> 2-Methylquinolin-4-ol. Anthraniloyl-CoA + 2 Malonyl-CoA <=> 2-Methylquinolin-4-ol + 3 CO2 + 3 CoA (R12049, EC 2.3.1.-). Catalysed by acyl carrier protein: CFREI_10010.
- Indoleglycerol phosphate <=> Indole. Indoleglycerol phosphate <=> Indole + D-Glyceraldehyde 3-phosphate (R02340, EC 4.2.1.20). Catalysed by tryptophan synthase alpha chain: trpA; tryptophan synthase beta chain: trpB1, trpB2.
- L-Methionine <=> S-Adenosyl-L-methionine. Orthophosphate + Diphosphate + S-Adenosyl-L-methionine <=> ATP + L-Methionine + H2O (R00177, EC 2.5.1.6). Catalysed by S-adenosylmethionine synthetase: metK (CFREI_07450).
- delta-Carotene <=> alpha-Carotene (R06962, EC 5.5.1.19). Catalysed by lycopene beta-cyclase: CFREI_07060.
- Fe-coproporphyrin III <=> Heme. Fe-coproporphyrin III + 2 S-Adenosyl-L-methionine <=> Heme + 2 CO2 + 2 5'-Deoxyadenosine + 2 L-Methionine (R12002, EC 1.3.98.6). Catalysed by AdoMet-dependent heme synthase: albA1 (CFREI_10725).
- Fe-coproporphyrin III <=> Heme. Fe-coproporphyrin III + 2 Hydrogen peroxide <=> Heme + 2 CO2 + 4 H2O (R11522, EC 1.3.98.5). Catalysed by hydrogen peroxide-dependent heme synthase: CFREI_07830.
- L-Arogenate <=> L-Phenylalanine. L-Arogenate <=> L-Phenylalanine + H2O + CO2 (R00691, EC 4.2.1.51). Catalysed by prephenate dehydratase: pheA.
- trans,trans-Farnesyl diphosphate <=> di-trans,poly-cis-Undecaprenyl diphosphate. trans,trans-Farnesyl diphosphate + 8 Isopentenyl diphosphate <=> di-trans,poly-cis-Undecaprenyl diphosphate + 8 Diphosphate (R06447, EC 2.5.1.31). Catalysed by undecaprenyl diphosphate synthase: CFREI_10135.
- Acetyl-CoA <=> Malonyl-CoA. ATP + Acetyl-CoA + HCO3- <=> ADP + Orthophosphate + Malonyl-CoA (R00742, EC 6.4.1.2). Catalysed by acetyl-CoA/propionyl-CoA/long-chain acyl-CoA carboxylase, biotin carboxylase, biotin carboxyl carrier protein: accC (CFREI_02625).
- Acetate <=> Acetyl-CoA. ATP + Acetate + CoA <=> AMP + Diphosphate + Acetyl-CoA (R00235, EC 6.2.1.1). Catalysed by acetyl-CoA synthetase: acsA (CFREI_01555).
- Acetaldehyde <=> Acetate. Acetaldehyde + NADP+ + H2O <=> Acetate + NADPH + H+ (R00711, EC 1.2.1.-). Catalysed by aldehyde dehydrogenase: aldB (CFREI_12590).
- Malonyl-CoA <=> Dodecanoyl-[acyl-carrier protein]. Malonyl-CoA + Acetyl-CoA <=> Dodecanoyl-[acyl-carrier protein] (R11671). Catalysed by 3-oxoacyl-[acyl-carrier protein] reductase: ycdF (CFREI_01775), fabG1 (CFREI_06910), fabG3 (CFREI_09240).

The pathway described above: Biosynthesis of secondary metabolites - Corynebacterium freiburgense
KEGG pathway cfg01110
Class: Pathway map
